De Novo Triacylglycerol Biosynthesis TG(i-24:0/18:0/i-19:0) (SMP0042678, PW043582)

Organism: Homo sapiens
Category: Metabolic

Summary
A triglyceride (TG, triacylglycerol, TAG, or triacylglyceride) is an ester derived from glycerol and three fatty acids. Triglycerides are the main constituents of body fat in humans and other animals, as well as vegetable fat. They are also present in the blood to enable the bidirectional transference of adipose fat and blood glucose from the liver, and are a major component of human skin oils. (Wikipedia) De novo biosynthesis of triglycerides is also known as the phosphatidic acid pathway, and it is mainly associated with the liver and adipose tissue. All membrane-localized enzymes are coloured dark green in the image. First, dihydroxyacetone phosphate (or glycerone phosphate) from glycolysis is used by the cytosolic enzyme glycerol-3-phosphate dehydrogenase [NAD(+)] to synthesize sn-glycerol 3-phosphate. Second, the mitochondrial outer membrane enzyme glycerol-3-phosphate acyltransferase esterifies an acyl-group to the sn-1 position of sn-glycerol 3-phosphate to form 1-acyl-sn-glycerol 3-phosphate (lysophosphatidic acid or LPA). The next three steps are localized to the endoplasmic reticulum membrane. The enzyme 1-acyl-sn-glycerol-3-phosphate acyltransferase converts LPA into phosphatidic acid (1,2-diacyl-sn-glycerol 3-phosphate) by esterifying an acyl-group to the sn-2 position of the glycerol backbone. Next, magnesium-dependent phosphatidate phosphatase catalyzes the conversion of phosphatidic acid into diacylglycerol. Last, the enzyme diacylglycerol O-acyltransferase synthesizes triacylglycerol from diacylglycerol and a fatty acyl-CoA.

Steps
1. NADH + Dihydroxyacetone phosphate + Hydrogen Ion => NAD + Glycerol 3-phosphate; enzyme: Glycerol-3-phosphate dehydrogenase [NAD(+)], cytoplasmic (GPD1)
2. Isotetracosanoyl-CoA + Glycerol 3-phosphate => Coenzyme A + LPA(i-24:0/0:0); enzyme: Glycerol-3-phosphate acyltransferase 1, mitochondrial (GPAM)
3. Stearoyl-CoA + LPA(i-24:0/0:0) => Coenzyme A + PA(i-24:0/18:0); enzyme: 1-acyl-sn-glycerol-3-phosphate acyltransferase alpha (AGPAT1)
4. Water + PA(i-24:0/18:0) => DG(i-24:0/18:0/0:0) + Phosphate; enzyme: Phosphatidate phosphatase LPIN1 (LPIN1)
5. DG(i-24:0/18:0/0:0) + Isononadecanoyl-CoA => Coenzyme A + TG(i-24:0/18:0/i-19:0); enzyme: Diacylglycerol O-acyltransferase 1 (DGAT1)

Linked pathways
Glycolysis via Dihydroxyacetone phosphate

Proteins
Glycerol-3-phosphate acyltransferase 1, mitochondrial (GPAM, Q9HCL2); Glycerol-3-phosphate dehydrogenase [NAD(+)], cytoplasmic (GPD1, P21695); 1-acyl-sn-glycerol-3-phosphate acyltransferase alpha (AGPAT1, Q99943); Diacylglycerol O-acyltransferase 1 (DGAT1, O75907); Phosphatidate phosphatase LPIN1 (LPIN1, Q14693)

Metabolites
Coenzyme A; DG(i-24:0/18:0/0:0); Dihydroxyacetone phosphate; Glycerol 3-phosphate; Hydrogen Ion; Isononadecanoyl-CoA; Isotetracosanoyl-CoA; LPA(i-24:0/0:0); NAD; NADH; PA(i-24:0/18:0); Phosphate; Stearoyl-CoA; TG(i-24:0/18:0/i-19:0); Water

References
PMID 18238778, PMID 21873652, PMID 16214399, PMID 8944226, PMID 24549054, PMID 7772607, PMID 14702039, PMID 17974005